AGORA2 Streptococcus salivarius JIM8777: Nucleotide interconversion
Organism: Streptococcus salivarius JIM8777
66 reactions and 30 genes.

1. 2,3-Cyclic UMP 3-nucleotidohydrolase, EC 3.1.4.16
   2,3-cyclic UMP(1-) + H2O → 3-UMP(2-) + H+  (cytosol)
   Genes: g.26457.CDS.328

2. 2,3-Cyclic CMP 3-nucleotidohydrolase, EC 3.1.4.16
   2,3-Cyclic CMP + H2O → 3-cmp + H+  (cytosol)
   Genes: g.26457.CDS.328

3. 2,3-Cyclic AMP 3-nucleotidohydrolase, EC 3.1.4.16
   2,3-Cyclic AMP + H2O → 3-AMP(2-) + H+  (cytosol)
   Genes: g.26457.CDS.328

4. 2,3-Cyclic GMP 3-nucleotidohydrolase, EC 3.1.4.16
   2,3-Cyclic GMP + H2O → 3-GMP + H+  (cytosol)
   Genes: g.26457.CDS.328

5. deoxycytidine kinase, EC 2.7.1.74
   ATP + Deoxycytidine ⇌ ADP + dCMP + H+  (cytosol)

6. Cytidylate Kinase (dCMP), EC 2.7.4.13, 2.7.4.14, 2.7.4.25
   ATP + dCMP ⇌ ADP + dCDP  (cytosol)
   Genes: g.26457.CDS.473

7. adenylate kinase (dCTP)
   AMP + dCTP ⇌ ADP + dCDP  (cytosol)
   Genes: 347253.5.1827_17.peg

8. Nucleoside-Diphosphate Kinase (ATP:dCDP), EC 2.7.4.6
   ATP + dCDP ⇌ ADP + dCTP  (cytosol)
   Genes: g.26457.CDS.1075

9. Adenylate Kinase, EC 2.7.4.3
   AMP + ATP ⇌ 2 ADP  (cytosol)
   Genes: 347253.5.1827_17.peg

10. adenylate kinase (Inorganic triphosphate), EC 2.7.4.3
   AMP + triphosphate(5-) ⇌ ADP + Diphosphate  (cytosol)
   Genes: g.26457.CDS.1192

11. Adentylate Kinase (GTP), EC 2.7.4.10, 2.7.4.4
   AMP + GTP ⇌ ADP + GDP  (cytosol)
   Genes: 347253.5.1827_17.peg

12. Adenylate Cyclase, EC 4.6.1.1
   ATP → 3,5-cyclic AMP(1-) + Diphosphate  (cytosol)
   Genes: g.26457.CDS.1003 or g.26457.CDS.1003

13. ADPribose Diphosphatase, EC 3.6.1.13
   ADPribose + H2O → AMP + 2 H+ + alpha-D-Ribose 5-phosphate  (cytosol)
   Genes: g.26457.CDS.380

14. Adenylosuccinate Synthase, EC 6.3.4.4
   L-aspartate + GTP + IMP → N6-(1,2-Dicarboxyethyl)-AMP + GDP + 2 H+ + phosphate  (cytosol)
   Genes: 347253.5.1854.peg

15. 3, 5-Bisphosphate Nucleotidase, EC 3.1.3.7, 3.1.3.97
   H2O + adenosine 3,5-bismonophosphate(4-) → AMP + phosphate  (cytosol)

16. ATPcytidine 5-Phosphotransferase, EC 2.7.1.213, 2.7.1.48
   ATP + Cytidine → ADP + CMP + H+  (cytosol)
   Genes: g.26457.CDS.951

17. cytidine kinase (GTP), EC 2.7.1.213, 2.7.1.48
   Cytidine + GTP → CMP + GDP + H+  (cytosol)
   Genes: g.26457.CDS.951

18. Cytidylate Kinase (CMP), EC 2.7.4.14, 2.7.4.25
   ATP + CMP ⇌ ADP + CDP  (cytosol)
   Genes: g.26457.CDS.473

19. adenylate kinase (CTP)
   AMP + CTP ⇌ ADP + CDP  (cytosol)
   Genes: 347253.5.1827_17.peg

20. Nucleoside-Diphosphate Kinase (ATP:CDP), EC 2.7.4.6
   ATP + CDP ⇌ ADP + CTP  (cytosol)
   Genes: g.26457.CDS.1075

21. ribonucleoside-triphosphate reductase (CTP), EC 1.17.4.2
   CTP + Reduced thioredoxin → dCTP + H2O + Oxidized thioredoxin  (cytosol)
   Genes: g.26457.CDS.1082

22. Ribonucleoside-Diphosphate Reductase (CDP), EC 1.17.4.1
   CDP + Reduced thioredoxin → dCDP + H2O + Oxidized thioredoxin  (cytosol)
   Genes: g.26457.CDS.583 and g.26457.CDS.254 and g.26457.CDS.695

23. Deoxyguanylate Kinase (dGMP:ATP), EC 2.7.4.12, 2.7.4.13, 2.7.4.8
   ATP + dGMP ⇌ ADP + dGDP  (cytosol)
   Genes: g.26457.CDS.1693 or g.26457.CDS.1693

24. adenylate kinase (dGTP)
   AMP + dGTP ⇌ ADP + dGDP  (cytosol)
   Genes: 347253.5.1827_17.peg

25. Nucleoside-Diphosphate Kinase (ATP:dGDP), EC 2.7.4.6
   ATP + dGDP ⇌ ADP + dGTP  (cytosol)
   Genes: g.26457.CDS.1075

26. Deoxyuridine Kinase (ATP:Deoxyuridine), EC 2.7.1.145, 2.7.1.21
   ATP + Deoxyuridine → ADP + dUMP + H+  (cytosol)
   Genes: g.26457.CDS.1450

27. Thymidylate Synthase, EC 2.1.1.45
   dUMP + 5,10-Methylenetetrahydrofolate → 7,8-Dihydrofolate + dTMP  (cytosol)
   Genes: 347253.5.516_20.peg

28. DTMP Kinase, EC 2.7.4.12, 2.7.4.13, 2.7.4.9
   ATP + dTMP → ADP + dTDP  (cytosol)
   Genes: g.26457.CDS.738

29. adenylate kinase (dTTP)
   AMP + dTTP ⇌ ADP + dTDP  (cytosol)
   Genes: 347253.5.1827_17.peg

30. Nucleoside-Diphosphate Kinase (ATP:dTDP), EC 2.7.4.6
   ATP + dTDP ⇌ ADP + dTTP  (cytosol)
   Genes: g.26457.CDS.1075

31. ATP:dUMP Phosphotransferase, EC 3.2.1.18
   ATP + dUMP ⇌ ADP + dUDP  (cytosol)
   Genes: g.26457.CDS.1693

32. adenylate kinase (dUTP)
   AMP + dUTP ⇌ ADP + dUDP  (cytosol)
   Genes: 347253.5.1827_17.peg

33. Nucleoside-Diphosphate Kinase (ATP:dUDP), EC 2.7.4.6
   ATP + dUDP ⇌ ADP + dUTP  (cytosol)
   Genes: g.26457.CDS.1075

34. Deoxyuridine Phosphorylase, EC 2.4.2.1, 2.4.2.2, 2.4.2.3, 2.4.2.4
   Deoxyuridine + phosphate ⇌ 2-Deoxy-D-ribose 1-phosphate + uracil  (cytosol)
   Genes: (g.26457.CDS.214 or g.26457.CDS.891) or g.26457.CDS.1049

35. IMP Dehydrogenase, EC 1.1.1.205
   H2O + IMP + NAD+ → H+ + NADH + Xanthosine 5-phosphate  (cytosol)
   Genes: 347253.5.1087_19.peg

36. GMP Synthase, EC 6.3.5.2
   ATP + L-glutamine + H2O + Xanthosine 5-phosphate → AMP + L-glutamate + GMP + 2 H+ + Diphosphate  (cytosol)
   Genes: 347253.5.1933_17.peg

37. Guanylate Kinase (GMP:ATP), EC 2.7.4.8
   ATP + GMP ⇌ ADP + GDP  (cytosol)
   Genes: g.26457.CDS.1693 or g.26457.CDS.1693

38. guanylate kinase (GMPdATP), EC 2.7.4.8
   dATP + GMP ⇌ dADP + GDP  (cytosol)
   Genes: g.26457.CDS.1693

39. adenylate kinase (dATP)
   AMP + dATP ⇌ ADP + dADP  (cytosol)
   Genes: 347253.5.1827_17.peg

40. Nucleoside-Diphosphate Kinase (ATP:dADP), EC 2.7.4.6
   ATP + dADP ⇌ ADP + dATP  (cytosol)
   Genes: g.26457.CDS.1075

41. ATP:AMP Phosphotransferase Ec:2.7.4.11
   ATP + dAMP(2-) ⇌ ADP + dADP  (cytosol)
   Genes: g.26457.CDS.1192

42. 5-Nucleotidase (GMP), EC 3.1.3.5
   GMP + H2O → Guanosine + phosphate  (cytosol)
   Genes: g.26457.CDS.1384

43. Guanosine Aminohydrolase, EC 3.5.4.15
   Guanosine + H2O + H+ ⇌ Ammonium + xanthosine  (cytosol)
   Genes: g.26457.CDS.579

44. Purine-Nucleoside Phosphorylase (Xanthosine), EC 2.4.2.-, 2.4.2.1
   phosphate + xanthosine ⇌ alpha-D-Ribose 1-phosphate + Xanthine  (cytosol)
   Genes: g.26457.CDS.214 or g.26457.CDS.891

45. Purine-Nucleoside Phosphorylase (Adenosine), EC 2.4.2.1
   Adenosine + phosphate ⇌ Adenine + alpha-D-Ribose 1-phosphate  (cytosol)
   Genes: g.26457.CDS.891 or g.26457.CDS.214

46. 5-Nucleotidase (XMP), EC 3.1.3.5
   H2O + Xanthosine 5-phosphate → phosphate + xanthosine  (cytosol)
   Genes: g.26457.CDS.1384

47. Nucleoside-Diphosphate Kinase (ATP:GDP), EC 2.7.4.6
   ATP + GDP ⇌ ADP + GTP  (cytosol)
   Genes: g.26457.CDS.1075

48. Nucleoside-Diphosphate Kinase (ATP:UDP), EC 2.7.4.6
   ATP + UDP ⇌ ADP + UTP  (cytosol)
   Genes: 347253.5.1070_16.peg

49. CTP Synthase (NH3), EC 6.3.4.2
   ATP + Ammonium + UTP → ADP + CTP + 2 H+ + phosphate  (cytosol)
   Genes: g.26457.CDS.161 or g.26457.CDS.1529

50. UTPcytidine 5-phosphotransferase, EC 2.7.1.48
   Cytidine + UTP → CMP + H+ + UDP  (cytosol)
   Genes: g.26457.CDS.951

51. ribonucleoside-triphosphate reductase (UTP), EC 1.17.4.2
   Reduced thioredoxin + UTP → dUTP + H2O + Oxidized thioredoxin  (cytosol)
   Genes: g.26457.CDS.1082

52. Uridine triphosphate:AMP phosphotransferase, EC 2.7.4.10
   AMP + UTP ⇌ ADP + UDP  (cytosol)
   Genes: 347253.5.1827_17.peg

53. 5-Nucleotidase (dAMP), EC 3.1.3.5, 3.1.3.89
   dAMP(2-) + H2O → 2-deoxyadenosine + phosphate  (cytosol)
   Genes: g.26457.CDS.1384

54. Deoxyadenosine Deaminase, EC 3.5.4.4
   2-deoxyadenosine + H2O + H+ → Deoxyinosine + Ammonium  (cytosol)
   Genes: g.26457.CDS.1890

55. 5-Nucleotidase (AMP), EC 3.1.3.5
   AMP + H2O → Adenosine + phosphate  (cytosol)
   Genes: g.26457.CDS.1384

56. Adenosine Kinase, EC 2.7.1.20, 2.7.1.74
   Adenosine + ATP → ADP + AMP + H+  (cytosol)
   Genes: g.26457.CDS.166

57. 5-Nucleotidase (dGMP), EC 3.1.3.5, 3.1.3.89
   dGMP + H2O → Deoxyguanosine + phosphate  (cytosol)
   Genes: g.26457.CDS.1384

58. Ribonucleoside-Diphosphate Reductase (ADP), EC 1.17.4.1
   ADP + Reduced thioredoxin → dADP + H2O + Oxidized thioredoxin  (cytosol)
   Genes: g.26457.CDS.695 and g.26457.CDS.583 and g.26457.CDS.254

59. Ribonucleoside-Diphosphate Reductase (GDP), EC 1.17.4.1
   GDP + Reduced thioredoxin → dGDP + H2O + Oxidized thioredoxin  (cytosol)
   Genes: g.26457.CDS.695 and g.26457.CDS.583 and g.26457.CDS.254

60. Ribonucleoside-Diphosphate Reductase (UDP), EC 1.17.4.1
   Reduced thioredoxin + UDP → dUDP + H2O + Oxidized thioredoxin  (cytosol)
   Genes: g.26457.CDS.583 and g.26457.CDS.254 and g.26457.CDS.695

61. ribonucleoside-triphosphate reductase (ATP), EC 1.17.4.2
   ATP + Reduced thioredoxin → dATP + H2O + Oxidized thioredoxin  (cytosol)
   Genes: g.26457.CDS.1082

62. ribonucleoside-triphosphate reductase (GTP), EC 1.17.4.2
   GTP + Reduced thioredoxin → dGTP + H2O + Oxidized thioredoxin  (cytosol)
   Genes: g.26457.CDS.1082

63. Thymidine Kinase (ATP:Thymidine), EC 2.7.1.145, 2.7.1.21
   ATP + Thymidine → ADP + dTMP + H+  (cytosol)
   Genes: g.26457.CDS.1450

64. UMP Kinase, EC 2.7.4.14, 2.7.4.22, 2.7.4.4
   ATP + UMP ⇌ ADP + UDP  (cytosol)
   Genes: 347253.5.peg.352

65. ITPcytidine 5-phosphotransferase, EC 2.7.4.14
   Cytidine + ITP(3-) → CMP + H+ + IDP(3-)  (cytosol)
   Genes: g.26457.CDS.473

66. Nucleoside-Diphosphate Kinase (ATP:IDP), EC 2.7.4.6
   ATP + IDP(3-) ⇌ ADP + ITP(3-)  (cytosol)
   Genes: g.26457.CDS.1075

Genes: g.26457.CDS.328, 347253.5.1827_17.peg, g.26457.CDS.1192, g.26457.CDS.1003, g.26457.CDS.166, g.26457.CDS.380, 347253.5.1854.peg, g.26457.CDS.161, g.26457.CDS.1529, g.26457.CDS.951, g.26457.CDS.473, g.26457.CDS.1890, g.26457.CDS.1693, g.26457.CDS.738, g.26457.CDS.1450, g.26457.CDS.214, g.26457.CDS.891, g.26457.CDS.1049, 347253.5.1933_17.peg, 347253.5.1087_19.peg, g.26457.CDS.1075, 347253.5.1070_16.peg, g.26457.CDS.1384, g.26457.CDS.695, g.26457.CDS.583, g.26457.CDS.254, g.26457.CDS.1082, 347253.5.516_20.peg, 347253.5.peg.352, g.26457.CDS.579